Primary bile acid biosynthesis in Lactobacillus apis
Subsystem of Lactobacillus apis strain Hma11 (Tjmoutinho/Lactobacillus), a genome-scale metabolic model of Lactobacillus apis. It holds 4 reactions and 2 genes.
The model file names no subsystems; reactions are grouped by the subsystem or pathway that their identifiers have in BiGG, VMH, KEGG or MetaCyc, so a group may be only a fragment of its pathway.

reaction | equation | compartment | EC | gene rule | PMID
chenodeoxycholoyltaurine amidohydrolase | H2O + Taurochenodeoxycholate <=> Taurine + Chenodiol | cytosol | 3.5.1.24, 3.5.1.74 | 303541_._3_._peg_._1421 or 303541_._3_._peg_._506 | -
Taurocholate amidohydrolase | H2O + Taurocholate <=> Taurine + Cholate | cytosol | 3.5.1.24 | 303541_._3_._peg_._1421 or 303541_._3_._peg_._506 | -
Glycocholate amidohydrolase | H2O + Glycocholate <=> Glycine + Cholate | cytosol | 3.5.1.24 | 303541_._3_._peg_._1421 or 303541_._3_._peg_._506 | -
Glycochenodeoxycholate amidohydrolase | H2O + Glycochenodeoxycholate <=> Glycine + Chenodiol | cytosol | 3.5.1.24 | 303541_._3_._peg_._1421 or 303541_._3_._peg_._506 | -

Genes: 303541_._3_._peg_._1421, 303541_._3_._peg_._506